Drug metabolism - cytochrome P450 in Lacticaseibacillus rhamnosus
Subsystem of Lactobacillus rhamnosus strain 906_LRHA (Tjmoutinho/Lactobacillus), a genome-scale metabolic model of Lacticaseibacillus rhamnosus. It holds 3 reactions and 2 genes.
The model file names no subsystems; reactions are grouped by the subsystem or pathway that their identifiers have in BiGG, VMH, KEGG or MetaCyc, so a group may be only a fragment of its pathway.

1. 4-hydroxy-5-phenyltetrahydro-1,3-oxazin-2-one:NAD+ oxidoreductase (rxn11838_c), EC 1.1.1.1
   NAD + 4-Hydroxy-5-phenyltetrahydro-1,3-oxazin-2-one <=> NADH + H+ + 5-Phenyl-1,3-oxazinane-2,4-dione  (cytosol)
   Genes: 47715__SBML_DOTrSBML_DOT__peg_._2742 or 47715__SBML_DOTrSBML_DOT__peg_._996

2. alcophosphamide:NAD+ oxidoreductase (rxn11809_c), EC 1.1.1.1
   NADH + H+ + Aldophosphamide <=> NAD + Alcophosphamide  (cytosol)
   Genes: 47715__SBML_DOTrSBML_DOT__peg_._2742 or 47715__SBML_DOTrSBML_DOT__peg_._996

3. 2-phenyl-1,3-propanediol monocarbamate:NAD+ oxidoreductase (rxn11834_c), EC 1.1.1.1
   NAD + 2-Phenyl-1,3-propanediol monocarbamate <=> NADH + H+ + 3-Carbamoyl-2-phenylpropionaldehyde  (cytosol)
   Genes: 47715__SBML_DOTrSBML_DOT__peg_._2742 or 47715__SBML_DOTrSBML_DOT__peg_._996